One subsystem of Generated by homology with MetaCyc database (JunGeng/Microbiota-D3), a genome-scale metabolic model of Bifidobacterium adolescentis ATCC 15703: 6 reactions and 7 genes.

reaction | equation | compartment | EC | gene rule | PMID
fructose-bisphosphate aldolase;fructose-1,6-bisphosphate aldolase;D-fructose-1,6-bisphosphate D-glyceraldehyde-3-phosphate-lyase (glycerone-phosphate-forming);fructose bisphosphate aldolase;D-fructose 1,6-bisphosphate aldolase | beta-D-fructose 1,6-bisphosphate ⇌ glycerone phosphate + D-glyceraldehyde 3-phosphate | system | 4.1.2.13 | fbaA | -
triose phosphate isomerase;D-glyceraldehyde-3-phosphate aldose-ketose-isomerase;triosephosphate isomerase;triose-phosphate isomerase | D-glyceraldehyde 3-phosphate ⇌ glycerone phosphate | system | 5.3.1.1 | BAD_RS04470 or tpiA | -
enolase;phosphoglycerate enolase;phosphopyruvate hydratase | 2-phospho-D-glycerate ⇌ phosphoenolpyruvate + H2O | system | 4.2.1.11 | eno | -
pyruvate kinase | ADP + phosphoenolpyruvate + H+ → ATP + pyruvate | system | 2.7.1.40 | pyk | -
phosphoenolpyruvate carboxylase | hydrogencarbonate + phosphoenolpyruvate → oxaloacetate + phosphate | system | 4.1.1.31 | BAD_RS00130 | -
phosphohexose isomerase;phosphoglucose isomerase;glucose-6-phosphate isomerase;Glucose-6-phosphate isomerase;glucose 6-phosphate isomerase | D-glucose-6-phosphate ⇌ beta-D-fructofuranose 6-phosphate | system | 5.3.1.9 | pgi | -

Genes: fbaA, eno, BAD_RS04470, tpiA, pgi, pyk, BAD_RS00130

Subsystem: gluconeogenesis II (Methanobacterium thermoautotrophicum)